One subsystem of AGORA2 Acinetobacter baumannii NIPH 190, a genome-scale metabolic model of Acinetobacter baumannii NIPH 190, version 2.01: 4 reactions and 7 genes.

1. 2,5-dioxopentanoate:NADP+ 5-oxidoreductase, EC 1.2.1.3, 1.2.1.26
   2,5-Dioxopentanoate + H2O + NADP+ <=> 2-Oxoglutarate + 2 H+ + NADPH  (cytosol)
   Genes: F962_RS17845 or F962_RS13890 or F962_RS16715 or F962_RS14110

2. arabinose-5-phosphate isomerase, EC 5.3.1.13
   D-ribulose 5-phosphate(2-) <=> D-Arabinose 5-phosphate  (cytosol)
   Genes: F962_RS17035

3. L-ribulose-5-phosphate 3-epimerase, EC 5.1.3.22, 5.-.-.-
   L-Ribulose 5-phosphate <=> L-Xylulose 5-phosphate  (cytosol)
   Genes: 1217640.3.3015_38.peg

4. D-Xylonate hydro-lyase, EC 4.2.1.82
   D-Xylonate => 2-Dehydro-3-deoxy-D-xylonate + H2O  (cytosol)
   Genes: F962_RS14115

Subsystem: Pentose and glucuronate interconversions